Metabolic pathways - Komagataella phaffii (part 7 of 8)
KEGG pathway ppa01100
Organism: Komagataella phaffii (Eukaryotes > Fungi > Ascomycetes > Pichiomycetes)
The steps and any description are KEGG's general ones. This genome's genes are matched to them by orthology.

Further reactions:
dGDP <=> dGMP. ATP + dGMP <=> ADP + dGDP (R02090, EC 2.7.4.8). Catalysed by guanylate kinase: PAS_chr2-2_0219.
dCDP <=> dCMP. ATP + dCMP <=> ADP + dCDP (R01665, EC 2.7.4.14). Catalysed by UMP-CMP kinase: PAS_chr2-1_0543.
Formate <=> CO2. Formate + NAD+ <=> H+ + CO2 + NADH (R00519, EC 1.17.1.9). Catalysed by formate dehydrogenase: PAS_chr3_0932.
4-Guanidinobutanamide <=> 4-Guanidinobutanoate. 4-Guanidinobutanamide + H2O <=> 4-Guanidinobutanoate + Ammonia (R03180, EC 3.5.1.4). Catalysed by amidase: PAS_chr3_0283.
D-Arginine <=> 5-Guanidino-2-oxopentanoate. D-Arginine + H2O + Oxygen <=> 5-Guanidino-2-oxopentanoate + Ammonia + Hydrogen peroxide (R02923, EC 1.4.3.3). Catalysed by D-amino-acid oxidase: PAS_chr3_0406, PAS_chr3_1033.
Indole <=> L-Tryptophan. L-Serine + Indole <=> L-Tryptophan + H2O (R00674, EC 4.2.1.20). Catalysed by tryptophan synthase beta chain: PAS_chr3_0634.
Pyridoxal phosphate <=> Pyridoxamine phosphate. Pyridoxamine phosphate + H2O + Oxygen <=> Pyridoxal phosphate + Ammonia + Hydrogen peroxide (R00277, EC 1.4.3.5). Catalysed by pyridoxamine 5'-phosphate oxidase: PAS_chr1-1_0448, PAS_chr4_0981.
Pyridoxamine phosphate <=> Pyridoxamine. ATP + Pyridoxamine <=> ADP + Pyridoxamine phosphate (R02493, EC 2.7.1.35). Catalysed by pyridoxine kinase: PAS_chr1-4_0144, PAS_chr2-1_0273.
D-Gluconic acid <=> 6-Phospho-D-gluconate. ATP + D-Gluconic acid <=> ADP + 6-Phospho-D-gluconate (R01737, EC 2.7.1.12). Catalysed by gluconokinase: PAS_chr1-4_0669.
O-Phospho-L-serine <=> L-Cysteine. O-Phospho-L-serine + Hydrogen sulfide <=> L-Cysteine + Orthophosphate (R07274, EC 2.5.1.47). Catalysed by cysteine synthase: PAS_chr1-3_0273, PAS_chr2-1_0862.
Thiamine <=> 5-(2-Hydroxyethyl)-4-methylthiazole + 4-Amino-5-hydroxymethyl-2-methylpyrimidine. Thiamine + H2O <=> 4-Amino-5-hydroxymethyl-2-methylpyrimidine + 5-(2-Hydroxyethyl)-4-methylthiazole + H+ (R02133, EC 3.5.99.2). Catalysed by hydroxymethylpyrimidine/phosphomethylpyrimidine kinase / thiaminase: PAS_chr1-4_0141, PAS_chr3_0842.
4-Amino-5-aminomethyl-2-methylpyrimidine <=> 4-Amino-5-hydroxymethyl-2-methylpyrimidine. 4-Amino-5-aminomethyl-2-methylpyrimidine + H2O <=> 4-Amino-5-hydroxymethyl-2-methylpyrimidine + Ammonia (R09993, EC 3.5.99.2). Catalysed by hydroxymethylpyrimidine/phosphomethylpyrimidine kinase / thiaminase: PAS_chr1-4_0141, PAS_chr3_0842.
Androstenedione <=> 5alpha-Androstane-3,17-dione. 5alpha-Androstane-3,17-dione + NADP+ <=> Androstenedione + NADPH + H+ (R10242, EC 1.3.1.22). Catalysed by 3-oxo-5-alpha-steroid 4-dehydrogenase 3 / polyprenol reductase: PAS_chr1-4_0673.
Estrone <=> Estradiol-17beta. Estradiol-17beta + NAD+ <=> Estrone + NADH + H+ (R02352, EC 1.1.1.62). Catalysed by 17beta-estradiol 17-dehydrogenase / very-long-chain 3-oxoacyl-CoA reductase: PAS_chr4_0368.
Estriol <=> 16alpha-Hydroxyestrone. Estriol + NAD+ <=> 16alpha-Hydroxyestrone + NADH + H+ (R04681, EC 1.1.1.62). Catalysed by 17beta-estradiol 17-dehydrogenase / very-long-chain 3-oxoacyl-CoA reductase: PAS_chr4_0368.
Estriol <=> 16alpha-Hydroxyestrone. Estriol + NADP+ <=> 16alpha-Hydroxyestrone + NADPH + H+ (R04682, EC 1.1.1.62). Catalysed by 17beta-estradiol 17-dehydrogenase / very-long-chain 3-oxoacyl-CoA reductase: PAS_chr4_0368.
Estrone <=> Estradiol-17beta. Estradiol-17beta + NADP+ <=> Estrone + NADPH + H+ (R02353, EC 1.1.1.62). Catalysed by 17beta-estradiol 17-dehydrogenase / very-long-chain 3-oxoacyl-CoA reductase: PAS_chr4_0368.
dTMP <=> dTDP. dTDP + H2O <=> dTMP + Orthophosphate (R02092, EC 3.6.1.5). Catalysed by Golgi apyrase: PAS_chr1-1_0063, PAS_chr2-2_0017.
dTDP <=> dTTP. dTTP + H2O <=> dTDP + Orthophosphate (R02095, EC 3.6.1.5). Catalysed by Golgi apyrase: PAS_chr1-1_0063, PAS_chr2-2_0017.
dTTP <=> dTMP. dTTP + H2O <=> dTMP + Diphosphate (R11323, EC 3.6.1.-). Catalysed by nucleoside triphosphate pyrophosphatase: PAS_chr4_0378.
Thymidine <=> dTMP. dTMP + H2O <=> Thymidine + Orthophosphate (R01569, EC 3.1.3.5). Catalysed by 5'/3'-nucleotidase: PAS_chr2-1_0685.
Biotin <=> Biotinyl-5'-AMP. ATP + Biotin <=> Diphosphate + Biotinyl-5'-AMP (R01074, EC 6.3.4.10, 6.3.4.11, 6.3.4.15, 6.3.4.9). Catalysed by biotin---protein ligase: PAS_chr3_0569.
Biotinyl-5'-AMP <=> Holo-[carboxylase]. Biotinyl-5'-AMP + Apo-[carboxylase] <=> AMP + Holo-[carboxylase] (R05145, EC 6.3.4.10, 6.3.4.11, 6.3.4.15, 6.3.4.9). Catalysed by biotin---protein ligase: PAS_chr3_0569.
(S)-Ureidoglycolate <=> Urea. (S)-Ureidoglycolate <=> Glyoxylate + Urea (R00776, EC 4.3.2.3). Catalysed by ureidoglycolate lyase: PAS_chr2-1_0292.
Urea <=> Urea-1-carboxylate. ATP + Urea + HCO3- <=> ADP + Orthophosphate + Urea-1-carboxylate (R00774, EC 6.3.4.6). Catalysed by urea carboxylase / allophanate hydrolase: PAS_chr4_0173.
Urea-1-carboxylate <=> CO2. Urea-1-carboxylate + H2O <=> 2 CO2 + 2 Ammonia (R00005, EC 3.5.1.54). Catalysed by urea carboxylase / allophanate hydrolase: PAS_chr4_0173.
HCO3- <=> CO2. HCO3- + H+ <=> CO2 + H2O (R10092, EC 4.2.1.1). Catalysed by carbonic anhydrase: PAS_chr4_0578.
Starch <=> alpha-D-Glucose. Starch + H2O <=> D-Glucose + Starch (R01790, EC 3.2.1.3). Catalysed by glucoamylase: PAS_chr4_0579.
4a-Hydroxytetrahydrobiopterin <=> Dihydrobiopterin. 4a-Hydroxytetrahydrobiopterin <=> Dihydrobiopterin + H2O (R04734, EC 4.2.1.96). Catalysed by 4a-hydroxytetrahydrobiopterin dehydratase: PAS_chr1-4_0110.
Tetrahydrobiopterin <=> 7,8-Dihydrobiopterin. Tetrahydrobiopterin + NADP+ <=> 7,8-Dihydrobiopterin + NADPH + H+ (R11765, EC 1.5.1.3). Catalysed by dihydrofolate reductase: PAS_chr1-4_0697.
Naringenin <=> Naringenin 7-O-beta-D-glucoside. Naringenin 7-O-beta-D-glucoside + H2O <=> Naringenin + beta-D-Glucose (R13081, EC 3.2.1.21). Catalysed by beta-glucosidase: PAS_chr4_0013.
Tyramine <=> 4-Hydroxyphenylacetaldehyde. Tyramine + H2O + Oxygen <=> 4-Hydroxyphenylacetaldehyde + Ammonia + Hydrogen peroxide (R02382, EC 1.4.3.21). Catalysed by primary-amine oxidase: PAS_chr1-4_0441, PAS_chr2-1_0307, PAS_chr4_0621.
Very-long-chain acyl-CoA <=> Very-long-chain trans-2,3-dehydroacyl-CoA. Very-long-chain acyl-CoA + NADP+ <=> Very-long-chain trans-2,3-dehydroacyl-CoA + NADPH + H+ (R10828, EC 1.3.1.93). Catalysed by very-long-chain enoyl-CoA reductase: PAS_chr4_0780.
1,3-Diaminopropane <=> 3-Aminopropanal. 1,3-Diaminopropane + Oxygen + H2O <=> 3-Aminopropanal + Ammonia + Hydrogen peroxide (R03139, EC 1.4.3.21). Catalysed by primary-amine oxidase: PAS_chr1-4_0441, PAS_chr2-1_0307, PAS_chr4_0621.
(S)-4-Hydroxymandelonitrile <=> Dhurrin. Dhurrin + H2O <=> (S)-4-Hydroxymandelonitrile + beta-D-Glucose (R10035, EC 3.2.1.21). Catalysed by beta-glucosidase: PAS_chr4_0013.
Sphinganine <=> Sphinganine 1-phosphate. ATP + Sphinganine <=> ADP + Sphinganine 1-phosphate (R02976, EC 2.7.1.91). Catalysed by sphingosine kinase: PAS_chr3_0399.
Sphinganine 1-phosphate <=> Ethanolamine phosphate. Sphinganine 1-phosphate <=> Ethanolamine phosphate + Hexadecanal (R02464, EC 4.1.2.27). Catalysed by sphinganine-1-phosphate aldolase: PAS_chr4_0598.
Sphinganine <=> Dihydroceramide. Dihydroceramide + H2O <=> Fatty acid + Sphinganine (R06518, EC 3.5.1.23). Catalysed by dihydroceramidase: PAS_chr2-2_0252.
Dihydroceramide <=> Phytoceramide. Dihydroceramide + 2 Ferrocytochrome b5 + Oxygen + 2 H+ <=> Phytoceramide + 2 Ferricytochrome b5 + H2O (R06526, EC 1.14.18.5). Catalysed by sphinganine C4-monooxygenase: PAS_chr3_0425.
Sphinganine <=> Sphinganine 1-phosphate. Sphinganine 1-phosphate + H2O <=> Sphinganine + Orthophosphate (R06520, EC 3.1.3.4, 3.1.3.-). Catalysed by dihydrosphingosine 1-phosphate phosphatase: PAS_chr3_0597.
Sphinganine <=> Phytosphingosine. Sphinganine + 2 Ferrocytochrome b5 + Oxygen + 2 H+ <=> Phytosphingosine + 2 Ferricytochrome b5 + H2O (R06525, EC 1.14.18.5). Catalysed by sphinganine C4-monooxygenase: PAS_chr3_0425.
Phytosphingosine <=> Phytoceramide. C26-CoA + Phytosphingosine <=> CoA + Phytoceramide (R06527, EC 2.3.1.297). Catalysed by very-long-chain ceramide synthase: PAS_chr1-1_0358, PAS_chr2-2_0193.
N-Acylsphingosine <=> Sphingomyelin. Sphingomyelin + H2O <=> N-Acylsphingosine + Choline phosphate (R02541, EC 3.1.4.12). Catalysed by sphingomyelin phosphodiesterase 2: PAS_chr4_0866.
S-(Hydroxymethyl)glutathione <=> S-Formylglutathione. S-(Hydroxymethyl)glutathione + NAD+ <=> S-Formylglutathione + NADH + H+ (R06983, EC 1.1.1.284). Catalysed by S-(hydroxymethyl)glutathione dehydrogenase / alcohol dehydrogenase: PAS_chr3_1028.
S-Formylglutathione <=> Formate. S-Formylglutathione + H2O <=> Formate + Glutathione (R00527, EC 3.1.2.12). Catalysed by S-formylglutathione hydrolase: PAS_chr3_0867.
Molybdoenzyme molybdenum cofactor <=> Thio-molybdenum cofactor. Molybdoenzyme molybdenum cofactor + L-Cysteine + Reduced acceptor + H+ <=> Thio-molybdenum cofactor + L-Alanine + H2O + Acceptor (R11583, EC 2.8.1.9). Catalysed by molybdenum cofactor sulfurtransferase: PAS_chr4_0951.
Dopamine <=> 3,4-Dihydroxyphenylacetaldehyde. Dopamine + H2O + Oxygen <=> 3,4-Dihydroxyphenylacetaldehyde + Ammonia + Hydrogen peroxide (R04300, EC 1.4.3.21). Catalysed by primary-amine oxidase: PAS_chr1-4_0441, PAS_chr2-1_0307, PAS_chr4_0621.
5-Oxoproline <=> L-Glutamate. ATP + 5-Oxoproline + 2 H2O <=> ADP + Orthophosphate + L-Glutamate (R00251, EC 3.5.2.9). Catalysed by 5-oxoprolinase (ATP-hydrolysing): PAS_chr2-2_0423.
Propanoate <=> Propanoyl-CoA. ATP + Propanoate + CoA <=> AMP + Diphosphate + Propanoyl-CoA (R00925, EC 6.2.1.1). Catalysed by acetyl-CoA synthetase: PAS_chr2-1_0767, PAS_chr3_0403.
D-Tagatose 6-phosphate <=> D-Tagatose 1,6-bisphosphate. D-Tagatose 6-phosphate + ATP <=> D-Tagatose 1,6-bisphosphate + ADP (R03236, EC 2.7.1.11). Catalysed by 6-phosphofructokinase 1: PAS_chr1-4_0047, PAS_chr2-1_0402.
D-Tagatose 6-phosphate <=> D-Tagatose 1,6-bisphosphate. CTP + D-Tagatose 6-phosphate <=> CDP + D-Tagatose 1,6-bisphosphate (R03237, EC 2.7.1.11). Catalysed by 6-phosphofructokinase 1: PAS_chr1-4_0047, PAS_chr2-1_0402.
D-Tagatose 6-phosphate <=> D-Tagatose 1,6-bisphosphate. UTP + D-Tagatose 6-phosphate <=> UDP + D-Tagatose 1,6-bisphosphate (R03238, EC 2.7.1.11). Catalysed by 6-phosphofructokinase 1: PAS_chr1-4_0047, PAS_chr2-1_0402.
D-Tagatose 6-phosphate <=> D-Tagatose 1,6-bisphosphate. ITP + D-Tagatose 6-phosphate <=> IDP + D-Tagatose 1,6-bisphosphate (R03239, EC 2.7.1.11). Catalysed by 6-phosphofructokinase 1: PAS_chr1-4_0047, PAS_chr2-1_0402.
myo-Inositol 4-phosphate <=> myo-Inositol. myo-Inositol 4-phosphate + H2O <=> myo-Inositol + Orthophosphate (R01186, EC 3.1.3.25). Catalysed by myo-inositol-1(or 4)-monophosphatase: PAS_chr4_0730.
D-myo-Inositol 1,4,5-trisphosphate <=> 1D-myo-Inositol 1,4,5,6-tetrakisphosphate. ATP + D-myo-Inositol 1,4,5-trisphosphate <=> ADP + 1D-myo-Inositol 1,4,5,6-tetrakisphosphate (R05800, EC 2.7.1.151). Catalysed by inositol-polyphosphate multikinase: PAS_chr1-4_0293.
1D-myo-Inositol 1,4,5,6-tetrakisphosphate <=> 1D-myo-Inositol 1,3,4,5,6-pentakisphosphate. ATP + 1D-myo-Inositol 1,4,5,6-tetrakisphosphate <=> ADP + 1D-myo-Inositol 1,3,4,5,6-pentakisphosphate (R05801, EC 2.7.1.151). Catalysed by inositol-polyphosphate multikinase: PAS_chr1-4_0293.
Glycerone <=> Glycerol. Glycerol + NADP+ <=> Glycerone + NADPH + H+ (R01039, EC 1.1.1.156). Catalysed by glycerol 2-dehydrogenase (NADP+): PAS_chr1-1_0360.
4-Aminobutyraldehyde <=> 4-Aminobutanoate. 4-Aminobutyraldehyde + NADP+ + H2O <=> 4-Aminobutanoate + NADPH + H+ (R01986, EC 1.2.1.3). Catalysed by aldehyde dehydrogenase (NAD+): PAS_chr1-4_0064, PAS_chr2-1_0453, PAS_chr2-1_0853, PAS_chr3_0987, PAS_chr4_0043, PAS_chr4_0254.
4-Aminobutyraldehyde <=> 4-Aminobutanoate. 4-Aminobutyraldehyde + NAD+ + H2O <=> 4-Aminobutanoate + NADH + H+ (R02549, EC 1.2.1.3). Catalysed by aldehyde dehydrogenase (NAD+): PAS_chr1-4_0064, PAS_chr2-1_0453, PAS_chr2-1_0853, PAS_chr3_0987, PAS_chr4_0043, PAS_chr4_0254.
N-Methylputrescine <=> 1-Methylpyrrolinium. N-Methylputrescine + Oxygen + H+ <=> 1-Methylpyrrolinium + Hydrogen peroxide + Ammonia (R04027, EC 1.4.3.21). Catalysed by primary-amine oxidase: PAS_chr1-4_0441, PAS_chr2-1_0307, PAS_chr4_0621.
Spermidine <=> Spermine. S-Adenosylmethioninamine + Spermidine <=> 5'-Methylthioadenosine + Spermine (R02869, EC 2.5.1.22). Catalysed by spermine synthase: PAS_chr4_0648.
Spermidine <=> Putrescine. Spermidine + Oxygen + H2O <=> Putrescine + 3-Aminopropanal + Hydrogen peroxide (R09077, EC 1.5.3.17). Catalysed by polyamine oxidase: PAS_chr3_0922.
5-Hydroxy-L-tryptophan <=> 5-Hydroxy-N-formylkynurenine. 5-Hydroxy-L-tryptophan + Oxygen <=> 5-Hydroxy-N-formylkynurenine (R02702, EC 1.13.11.52). Catalysed by indoleamine 2,3-dioxygenase: PAS_chr1-4_0083.
3,4-Dihydroxymandelaldehyde <=> 3,4-Dihydroxyphenylethyleneglycol. 3,4-Dihydroxyphenylethyleneglycol + NAD+ <=> 3,4-Dihydroxymandelaldehyde + NADH + H+ (R04880, EC 1.1.1.1). Catalysed by S-(hydroxymethyl)glutathione dehydrogenase / alcohol dehydrogenase: PAS_chr3_1028; alcohol dehydrogenase, propanol-preferring: PAS_chr2-1_0472.
Creatinine <=> N-Methylhydantoin. Creatinine + H2O <=> N-Methylhydantoin + Ammonia (R02922, EC 3.5.4.21). Catalysed by cytosine/creatinine deaminase: PAS_chr2-1_0047.
L-Glutamate 5-semialdehyde <=> L-Glutamate. L-Glutamate 5-semialdehyde + NAD+ + H2O <=> L-Glutamate + NADH + H+ (R00245, EC 1.2.1.88). Catalysed by 1-pyrroline-5-carboxylate dehydrogenase: PAS_chr2-2_0496.
3'-Phosphoadenylyl sulfate <=> Adenylyl sulfate. 3'-Phosphoadenylyl sulfate + H2O <=> Adenylyl sulfate + Orthophosphate (R00508, EC 3.1.3.7). Catalysed by 3'(2'), 5'-bisphosphate nucleotidase: PAS_chr2-1_0547.
UDP-alpha-D-galactose <=> alpha-D-Galactosyl-(1->3)-1D-myo-inositol. UDP-alpha-D-galactose + myo-Inositol <=> UDP + alpha-D-Galactosyl-(1->3)-1D-myo-inositol (R01192, EC 2.4.1.123). Catalysed by inositol 3-alpha-galactosyltransferase: PAS_chr3_0231.
sn-Glycerol 3-phosphate <=> Glycerone phosphate. sn-Glycerol 3-phosphate + NAD+ <=> Glycerone phosphate + NADH + H+ (R00842, EC 1.1.1.8). Catalysed by glycerol-3-phosphate dehydrogenase (NAD+): PAS_chr2-2_0111.
sn-Glycerol 3-phosphate <=> Glycerol. ATP + Glycerol <=> ADP + sn-Glycerol 3-phosphate (R00847, EC 2.7.1.30). Catalysed by glycerol kinase: PAS_chr4_0783.
sn-Glycerol 3-phosphate <=> Glycerone phosphate. sn-Glycerol 3-phosphate + FAD <=> Glycerone phosphate + FADH2 (R00848, EC 1.1.5.3). Catalysed by glycerol-3-phosphate dehydrogenase: PAS_chr3_0579.
1-Acyl-sn-glycerol 3-phosphate <=> Acylglycerone phosphate. 1-Acyl-sn-glycerol 3-phosphate + NADP+ <=> Acylglycerone phosphate + NADPH + H+ (R02756, EC 1.1.1.101). Catalysed by 1-acylglycerone phosphate reductase: PAS_chr2-2_0063.
O-Alkylglycerone phosphate <=> 1-Alkyl-sn-glycero-3-phosphate. 1-Alkyl-sn-glycero-3-phosphate + NADP+ <=> O-Alkylglycerone phosphate + NADPH + H+ (R04360, EC 1.1.1.101). Catalysed by 1-acylglycerone phosphate reductase: PAS_chr2-2_0063.
1-Alkyl-2-acetyl-sn-glycerol <=> 2-Acetyl-1-alkyl-sn-glycero-3-phosphocholine. CDP-choline + 1-Alkyl-2-acetyl-sn-glycerol <=> CMP + 2-Acetyl-1-alkyl-sn-glycero-3-phosphocholine (R04321, EC 2.7.8.2). Catalysed by diacylglycerol cholinephosphotransferase: PAS_chr2-2_0357.
2-Acetyl-1-alkyl-sn-glycero-3-phosphocholine <=> 1-Organyl-2-lyso-sn-glycero-3-phosphocholine. Acetyl-CoA + 1-Organyl-2-lyso-sn-glycero-3-phosphocholine <=> CoA + 2-Acetyl-1-alkyl-sn-glycero-3-phosphocholine (R03437, EC 2.3.1.67). Catalysed by lysophospholipid acyltransferase: PAS_chr3_0271.
1-Organyl-2-lyso-sn-glycero-3-phosphocholine <=> 1-Radyl-2-acyl-sn-glycero-3-phosphocholine. 1-Radyl-2-acyl-sn-glycero-3-phosphocholine + H2O <=> 1-Organyl-2-lyso-sn-glycero-3-phosphocholine + Carboxylate (R07387, EC 3.1.1.4). Catalysed by TAG lipase / steryl ester hydrolase / phospholipase A2 / LPA acyltransferase: PAS_chr2-1_0466.
2-Acetyl-1-alkyl-sn-glycero-3-phosphocholine <=> 1-Organyl-2-lyso-sn-glycero-3-phosphocholine. 2-Acetyl-1-alkyl-sn-glycero-3-phosphocholine + H2O <=> 1-Organyl-2-lyso-sn-glycero-3-phosphocholine + Acetate (R04452, EC 3.1.1.47). Catalysed by platelet-activating factor acetylhydrolase IB subunit alpha: PAS_chr3_1092.
1,2-Diacyl-sn-glycerol <=> Triacylglycerol. Phospholipid + 1,2-Diacyl-sn-glycerol <=> Lysophospholipid + Triacylglycerol (R05333, EC 2.3.1.158). Catalysed by phospholipid:diacylglycerol acyltransferase: PAS_chr2-1_0878.
1,2-Diacyl-sn-glycerol <=> Phosphatidate. CTP + 1,2-Diacyl-sn-glycerol <=> CDP + Phosphatidate (R09944, EC 2.7.1.174). Catalysed by diacylglycerol kinase (CTP): PAS_chr3_0072.
cis-4-Hydroxy-D-proline <=> 1-Pyrroline-4-hydroxy-2-carboxylate. cis-4-Hydroxy-D-proline + Oxygen <=> 1-Pyrroline-4-hydroxy-2-carboxylate + Hydrogen peroxide (R04221, EC 1.4.3.3). Catalysed by D-amino-acid oxidase: PAS_chr3_0406, PAS_chr3_1033.
3-(Methylthio)propanoate <=> 1,2-Dihydroxy-5-(methylthio)pent-1-en-3-one. 1,2-Dihydroxy-5-(methylthio)pent-1-en-3-one + Oxygen <=> 3-(Methylthio)propanoate + Formate + CO (R07363, EC 1.13.11.53). Catalysed by 1,2-dihydroxy-3-keto-5-methylthiopentene dioxygenase: PAS_chr2-1_0422.
Methanol <=> Formaldehyde. Methanol + Oxygen <=> Formaldehyde + Hydrogen peroxide (R00608, EC 1.1.3.13). Catalysed by alcohol oxidase: PAS_chr4_0152, PAS_chr4_0821.
Phytic acid <=> 1-Diphosinositol pentakisphosphate. ATP + Phytic acid <=> ADP + 1-Diphosinositol pentakisphosphate (R05799, EC 2.7.4.24). Catalysed by inositol-hexakisphosphate/diphosphoinositol-pentakisphosphate 1-kinase: PAS_chr1-1_0005.
5-PP-InsP5 <=> 1D-myo-Inositol 1,5-bis(diphosphate) 2,3,4,6-tetrakisphosphate. ATP + 5-PP-InsP5 <=> ADP + 1D-myo-Inositol 1,5-bis(diphosphate) 2,3,4,6-tetrakisphosphate (R08964, EC 2.7.4.24). Catalysed by inositol-hexakisphosphate/diphosphoinositol-pentakisphosphate 1-kinase: PAS_chr1-1_0005.
1-Acylglycerol <=> 1,2-Diacyl-sn-glycerol. Acyl-CoA + 1-Acylglycerol <=> CoA + 1,2-Diacyl-sn-glycerol (R03755, EC 2.3.1.22). Catalysed by 2-acylglycerol O-acyltransferase 1: PAS_chr3_0218.
1-Acylglycerol <=> 1,2-Diacyl-sn-glycerol. 2,3-Dehydroacyl-CoA + 1-Acylglycerol <=> CoA + 1,2-Diacyl-sn-glycerol (R03756, EC 2.3.1.22). Catalysed by 2-acylglycerol O-acyltransferase 1: PAS_chr3_0218.
Phosphatidylethanolamine <=> Phosphatidate. Phosphatidylethanolamine + H2O <=> Ethanolamine + Phosphatidate (R02051, EC 3.1.4.4). Catalysed by phospholipase D1/2: PAS_chr3_0646.
CDP-diacylglycerol <=> Phosphatidylglycerophosphate. CDP-diacylglycerol + sn-Glycerol 3-phosphate <=> CMP + Phosphatidylglycerophosphate (R01801, EC 2.7.8.5). Catalysed by CDP-diacylglycerol---glycerol-3-phosphate 3-phosphatidyltransferase: PAS_chr1-3_0238.
Phosphatidylglycerophosphate <=> Phosphatidylglycerol. Phosphatidylglycerophosphate + H2O <=> Phosphatidylglycerol + Orthophosphate (R02029, EC 3.1.3.27). Catalysed by phosphatidylglycerophosphatase: PAS_chr1-4_0572.
CDP-diacylglycerol + Phosphatidylglycerol <=> Cardiolipin. Phosphatidylglycerol + CDP-diacylglycerol <=> Cardiolipin + CMP (R02030, EC 2.7.8.41). Catalysed by cardiolipin synthase (CMP-forming): PAS_chr3_0570.
D-Glucose 6-phosphate <=> D-Glucose. ATP + D-Glucose <=> ADP + D-Glucose 6-phosphate (R00299, EC 2.7.1.1). Catalysed by hexokinase: PAS_chr1-4_0447, PAS_chr1-4_0561, PAS_chr3_1192, PAS_chr4_0624.
D-Glucose 6-phosphate <=> D-Fructose 6-phosphate (R00771, EC 5.3.1.9). Catalysed by glucose-6-phosphate isomerase: PAS_chr3_0456.
D-Glucose 6-phosphate <=> 1D-myo-Inositol 3-phosphate (R07324, EC 5.5.1.4). Catalysed by myo-inositol-1-phosphate synthase: PAS_chr2-2_0113.
D-Ornithine <=> 5-Amino-2-oxopentanoic acid. D-Ornithine + H2O + Oxygen <=> 5-Amino-2-oxopentanoic acid + Ammonia + Hydrogen peroxide (R02457, EC 1.4.3.3). Catalysed by D-amino-acid oxidase: PAS_chr3_0406, PAS_chr3_1033.
Glutathione <=> Cys-Gly. Glutathione + H2O <=> Cys-Gly + L-Glutamate (R00494, EC 3.4.19.13). Catalysed by gamma-glutamyltranspeptidase / glutathione hydrolase: PAS_chr3_0561.
Cys-Gly <=> Glycine + L-Cysteine. Cys-Gly + H2O <=> L-Cysteine + Glycine (R00899, EC 3.4.13.-). Catalysed by Cys-Gly metallodipeptidase DUG1: PAS_chr1-3_0128.
Glutathione <=> (5-L-Glutamyl)-L-amino acid. Glutathione + L-Amino acid <=> Cys-Gly + (5-L-Glutamyl)-L-amino acid (R01262, EC 2.3.2.2). Catalysed by gamma-glutamyltranspeptidase / glutathione hydrolase: PAS_chr3_0561.
Glutathione <=> R-S-Glutathione. RX + Glutathione <=> Halide + R-S-Glutathione (R03522, EC 2.5.1.18). Catalysed by glutathione S-transferase: PAS_chr2-1_0033, PAS_chr2-1_0490, PAS_chr2-2_0116.
R-S-Glutathione <=> R-S-Cysteinylglycine. R-S-Glutathione + H2O <=> R-S-Cysteinylglycine + L-Glutamate (R03916, EC 2.3.2.2). Catalysed by gamma-glutamyltranspeptidase / glutathione hydrolase: PAS_chr3_0561.
R-S-Cysteinylglycine <=> S-Substituted L-cysteine. R-S-Cysteinylglycine + H2O <=> S-Substituted L-cysteine + Glycine (R04951, EC 3.4.13.-). Catalysed by Cys-Gly metallodipeptidase DUG1: PAS_chr1-3_0128.
Glutathione disulfide <=> Glutathione. 2 Glutathione + NADP+ <=> Glutathione disulfide + NADPH + H+ (R00115, EC 1.8.1.7). Catalysed by glutathione reductase (NADPH): PAS_chr3_1011.
Glutathione <=> 5-Oxoproline + Cys-Gly. Glutathione <=> Cys-Gly + 5-Oxoproline (R11861, EC 4.3.2.7). Catalysed by glutathione-specific gamma-glutamylcyclotransferase: PAS_chr1-1_0029.
Glutathione disulfide <=> Glutathione. 2 Glutathione + ROOH <=> Glutathione disulfide + H2O + ROH (R12578, EC 1.11.1.27). Catalysed by glutaredoxin/glutathione-dependent peroxiredoxin: PAS_chr1-1_0433, PAS_chr3_0906.
Dolichyl diphosphate <=> Dolichyl phosphate. Dolichyl diphosphate + H2O <=> Dolichyl phosphate + Orthophosphate (R01004, EC 3.6.1.43). Catalysed by dolichyldiphosphatase: PAS_chr4_0264.
P1,P3-Bis(5'-adenosyl) triphosphate <=> ADP. P1,P3-Bis(5'-adenosyl) triphosphate + H2O <=> ADP + AMP (R00187, EC 3.6.1.29). Catalysed by bis(5'-adenosyl)-triphosphatase: PAS_chr2-1_0146.
L-Asparagine <=> L-Aspartate. L-Asparagine + H2O <=> L-Aspartate + Ammonia (R00485, EC 3.5.1.1). Catalysed by L-asparaginase: PAS_chr2-2_0481, PAS_chr3_0591.
Nitrile <=> Ammonia. Nitrile + 2 H2O <=> Carboxylate + Ammonia (R00540, EC 3.5.5.1). Catalysed by nitrilase: PAS_chr2-1_0037.
L-Asparagine <=> L-Aspartate. ATP + L-Aspartate + L-Glutamine + H2O <=> AMP + Diphosphate + L-Asparagine + L-Glutamate (R00578, EC 6.3.5.4). Catalysed by asparagine synthase (glutamine-hydrolysing): PAS_chr3_0675.
ITP <=> IDP. ITP + H2O <=> IDP + Orthophosphate (R00719, EC 3.6.1.5). Catalysed by Golgi apyrase: PAS_chr1-1_0063, PAS_chr2-2_0017.
IDP <=> IMP. IDP + H2O <=> IMP + Orthophosphate (R00961, EC 3.6.1.5). Catalysed by Golgi apyrase: PAS_chr1-1_0063, PAS_chr2-2_0017.
ITP <=> IMP. ITP + H2O <=> IMP + Diphosphate (R00720, EC 3.6.1.66). Catalysed by XTP/dITP diphosphohydrolase: PAS_chr3_1255.
ITP <=> IDP. ATP + IDP <=> ADP + ITP (R00722, EC 2.7.4.6). Catalysed by nucleoside-diphosphate kinase: PAS_chr2-2_0059.
Ethanol <=> Acetaldehyde. Ethanol + NADP+ <=> Acetaldehyde + NADPH + H+ (R00746, EC 1.1.1.2). Catalysed by alcohol dehydrogenase (NADP+): PAS_chr1-1_0357, PAS_chr4_0576.
Ethanol <=> Acetaldehyde. Ethanol + NAD+ <=> Acetaldehyde + NADH + H+ (R00754, EC 1.1.1.1). Catalysed by S-(hydroxymethyl)glutathione dehydrogenase / alcohol dehydrogenase: PAS_chr3_1028; alcohol dehydrogenase, propanol-preferring: PAS_chr2-1_0472.
2-(alpha-Hydroxyethyl)thiamine diphosphate <=> Acetaldehyde. Acetaldehyde + Thiamin diphosphate <=> 2-(alpha-Hydroxyethyl)thiamine diphosphate (R00755, EC 4.1.1.1). Catalysed by pyruvate decarboxylase: PAS_chr3_0188.
Dolichyl phosphate D-mannose <=> GDP-mannose + Dolichyl phosphate. GDP-mannose + Dolichyl phosphate <=> GDP + Dolichyl phosphate D-mannose (R01009, EC 2.4.1.83). Catalysed by dolichol-phosphate mannosyltransferase: PAS_chr1-1_0459; dolichol phosphate-mannose biosynthesis regulatory protein: PAS_chr1-4_0070.
D-Ribose <=> D-Ribose 5-phosphate. ATP + D-Ribose <=> ADP + D-Ribose 5-phosphate (R01051, EC 2.7.1.15). Catalysed by ribokinase: PAS_chr3_0604.
ADP-ribose <=> D-Ribose 5-phosphate. ADP-ribose + H2O <=> AMP + D-Ribose 5-phosphate (R01054, EC 3.6.1.13, 3.6.1.-). Catalysed by ADP-ribose diphosphatase: PAS_chr2-1_0760.
2-Oxosuccinamate <=> Oxaloacetate. 2-Oxosuccinamate + H2O <=> Oxaloacetate + Ammonia (R00348, EC 3.5.1.3). Catalysed by omega-amidase: PAS_chr3_0743.
Acyl-[acyl-carrier protein] <=> trans-2,3-Dehydroacyl-[acyl-carrier protein]. Acyl-[acyl-carrier protein] + NADP+ <=> trans-2,3-Dehydroacyl-[acyl-carrier protein] + NADPH + H+ (R01404, EC 1.3.1.-). Catalysed by fatty acid synthase subunit beta, fungi type: Beta subunit of fatty acid synthetase; mitochondrial enoyl-[acyl-carrier protein] reductase / trans-2-enoyl-CoA reductase: PAS_chr4_0311.
5-Methylcytosine <=> Thymine. 5-Methylcytosine + H2O <=> Thymine + Ammonia (R01411, EC 3.5.4.1). Catalysed by cytosine/creatinine deaminase: PAS_chr2-1_0047.
D-Arabinono-1,4-lactone <=> D-Arabinose. D-Arabinose + NAD+ <=> D-Arabinono-1,4-lactone + NADH + H+ (R01574, EC 1.1.1.116). Catalysed by D-arabinose 1-dehydrogenase: PAS_chr2-1_0775.
D-Arabinono-1,4-lactone <=> Dehydro-D-arabinono-1,4-lactone. D-Arabinono-1,4-lactone + Oxygen <=> Dehydro-D-arabinono-1,4-lactone + Hydrogen peroxide (R02715, EC 1.1.3.37). Catalysed by D-arabinono-1,4-lactone oxidase: PAS_chr2-1_0197.
D-Xylose <=> Xylitol. Xylitol + NADP+ <=> D-Xylose + NADPH + H+ (R01431, EC 1.1.1.307, 1.1.1.431). Catalysed by D-xylose reductase: PAS_chr3_0744.
D-Xylose <=> Xylitol. Xylitol + NAD+ <=> D-Xylose + NADH + H+ (R09477, EC 1.1.1.307, 1.1.1.430). Catalysed by D-xylose reductase: PAS_chr3_0744.
Deoxycytidine <=> dCMP. dCMP + H2O <=> Deoxycytidine + Orthophosphate (R01664, EC 3.1.3.5). Catalysed by 5'/3'-nucleotidase: PAS_chr2-1_0685.
Pyridoxal <=> Pyridoxine. Pyridoxine + NADP+ <=> Pyridoxal + NADPH + H+ (R01708, EC 1.1.1.65). Catalysed by pyridoxine 4-dehydrogenase: PAS_chr4_0550.
Pyridoxal <=> Pyridoxamine. Pyridoxamine + H2O + Oxygen <=> Pyridoxal + Ammonia + Hydrogen peroxide (R01710, EC 1.4.3.5). Catalysed by pyridoxamine 5'-phosphate oxidase: PAS_chr1-1_0448, PAS_chr4_0981.
Pyridoxal <=> Pyridoxine. Pyridoxine + Oxygen <=> Pyridoxal + Hydrogen peroxide (R01711, EC 1.4.3.5). Catalysed by pyridoxamine 5'-phosphate oxidase: PAS_chr1-1_0448, PAS_chr4_0981.
(R)-S-Lactoylglutathione <=> (R)-Lactate. (R)-S-Lactoylglutathione + H2O <=> Glutathione + (R)-Lactate (R01736, EC 3.1.2.6). Catalysed by hydroxyacylglutathione hydrolase: PAS_chr3_0783.
O-Acetyl-L-homoserine <=> L-Homoserine. Acetyl-CoA + L-Homoserine <=> CoA + O-Acetyl-L-homoserine (R01776, EC 2.3.1.31). Catalysed by homoserine O-acetyltransferase/O-succinyltransferase: PAS_chr4_0865.
D-Glucosamine <=> D-Glucosamine 6-phosphate. ATP + D-Glucosamine <=> ADP + D-Glucosamine 6-phosphate (R01961, EC 2.7.1.1). Catalysed by hexokinase: PAS_chr1-4_0447, PAS_chr1-4_0561, PAS_chr3_1192, PAS_chr4_0624.
O-Acetyl-L-homoserine <=> L-Homocysteine. O-Acetyl-L-homoserine + Thiosulfate + Thioredoxin + H+ <=> L-Homocysteine + Sulfite + Thioredoxin disulfide + Acetate (R02026). Catalysed by cystathionine gamma-synthase: PAS_chr2-1_0752.
Imidazole-4-acetaldehyde <=> Imidazole-4-acetate. Imidazole-4-acetaldehyde + NAD+ + H2O <=> Imidazole-4-acetate + NADH + H+ (R04065, EC 1.2.1.3). Catalysed by aldehyde dehydrogenase (NAD+): PAS_chr1-4_0064, PAS_chr2-1_0453, PAS_chr2-1_0853, PAS_chr3_0987, PAS_chr4_0043, PAS_chr4_0254.
5alpha-Pregnane-3,20-dione <=> Progesterone. 5alpha-Pregnane-3,20-dione + NADP+ <=> Progesterone + NADPH + H+ (R02208, EC 1.3.1.22). Catalysed by 3-oxo-5-alpha-steroid 4-dehydrogenase 3 / polyprenol reductase: PAS_chr1-4_0673.
(S)-Lactaldehyde <=> Methylglyoxal. (S)-Lactaldehyde + NADP+ <=> Methylglyoxal + NADPH + H+ (R02260, EC 1.1.1.283). Catalysed by NADPH-dependent methylglyoxal reductase: PAS_chr3_0014, PAS_chr3_0446, PAS_chr3_0447, PAS_chr3_0448, PAS_chr3_0449, PAS_chr4_0336.
Arachidonate <=> Phosphatidylcholine. Phosphatidylcholine + H2O <=> 1-Acyl-sn-glycero-3-phosphocholine + Arachidonate (R01317, EC 3.1.1.4). Catalysed by TAG lipase / steryl ester hydrolase / phospholipase A2 / LPA acyltransferase: PAS_chr2-1_0466.
Nicotinamide-beta-riboside <=> Nicotinamide. Nicotinamide-beta-riboside + Orthophosphate <=> Nicotinamide + alpha-D-Ribose 1-phosphate (R02294, EC 2.4.2.1). Catalysed by purine-nucleoside phosphorylase: PAS_chr1-1_0132.
Nicotinamide-beta-riboside <=> Nicotinamide D-ribonucleotide. Nicotinamide D-ribonucleotide + H2O <=> Nicotinamide-beta-riboside + Orthophosphate (R02323, EC 3.1.3.5, 3.1.3.-). Catalysed by 5'/3'-nucleotidase: PAS_chr2-1_0685; pyrimidine and pyridine-specific 5'-nucleotidase: PAS_chr1-3_0130.
Nicotinamide D-ribonucleotide <=> NAD+. ATP + Nicotinamide D-ribonucleotide <=> Diphosphate + NAD+ (R00137, EC 2.7.7.1, 2.7.7.18). Catalysed by nicotinamide mononucleotide adenylyltransferase: PAS_chr1-4_0181.
Nicotinamide-beta-riboside <=> Nicotinamide D-ribonucleotide. ATP + Nicotinamide-beta-riboside <=> ADP + Nicotinamide D-ribonucleotide (R02324, EC 2.7.1.22). Catalysed by nicotinamide/nicotinate riboside kinase: PAS_chr2-2_0359.
